Fatty acid elongation in mitochondria in an organism or community that the file does not name
Subsystem of nanno_CCMP537_ori (svooss/iSO1949_N_oceanica-GEM), a genome-scale metabolic model of an organism or community that the file does not name. It holds 24 reactions and 5 genes.

1. acetyl-CoA C-acyltransferase (C6:0), EC 2.3.1.16, 2.3.1.9
   Acetyl-CoA + Butanoyl-CoA => 3-Oxohexanoyl-CoA + Coenzyme A  (mitochondrion)
   Genes: evm.model.NODE_6174_length_37662_cov_30.976820.4

2. 3-hydroxyacyl-CoA dehydrogenase (C6:0), EC 1.1.1.211, 1.1.1.35
   3-Oxohexanoyl-CoA + H+ + Nicotinamide adenine dinucleotide - reduced <=> (S)-3-Hydroxyhexanoyl-CoA + Nicotinamide adenine dinucleotide  (mitochondrion)
   Genes: evm.model.NODE_4790_length_3560_cov_26.018259.1 or NSV4U002422.m.18347

3. enoyl-CoA hydratase (C6:0), EC 4.2.1.17, 4.2.1.74
   (S)-3-Hydroxyhexanoyl-CoA <=> H2O + trans-Hex-2-enoyl-CoA  (mitochondrion)
   Genes: evm.model.NODE_7751_length_15947_cov_24.350849.4

4. trans-2-enoyl-CoA reductase (NADPH) (C6:0), EC 1.3.1.8
   H+ + trans-Hex-2-enoyl-CoA + Nicotinamide adenine dinucleotide phosphate - reduced => Hexanoyl-CoA (n-C6:0CoA) + Nicotinamide adenine dinucleotide phosphate  (mitochondrion)
   Genes: NSV4U011864.m.30679

5. acetyl-CoA C-acyltransferase (C8:0), EC 2.3.1.9
   Acetyl-CoA + Hexanoyl-CoA (n-C6:0CoA) => 3-Oxooctanoyl-CoA + Coenzyme A  (mitochondrion)
   Genes: evm.model.NODE_6174_length_37662_cov_30.976820.4

6. 3-hydroxyacyl-CoA dehydrogenase (C8:0), EC 1.1.1.211, 1.1.1.35
   3-Oxooctanoyl-CoA + H+ + Nicotinamide adenine dinucleotide - reduced <=> (S)-3-Hydroxyoctanoyl-CoA + Nicotinamide adenine dinucleotide  (mitochondrion)
   Genes: evm.model.NODE_4790_length_3560_cov_26.018259.1 or NSV4U002422.m.18347

7. enoyl-CoA hydratase (C8:0), EC 4.2.1.17, 4.2.1.74
   (S)-3-Hydroxyoctanoyl-CoA <=> H2O + trans-Oct-2-enoyl-CoA  (mitochondrion)
   Genes: evm.model.NODE_7751_length_15947_cov_24.350849.4

8. trans-2-enoyl-CoA reductase (NADPH) (C8:0), EC 1.3.1.38, 1.3.1.8
   H+ + Nicotinamide adenine dinucleotide phosphate - reduced + trans-Oct-2-enoyl-CoA => Nicotinamide adenine dinucleotide phosphate + Octanoyl-CoA (n-C8:0CoA)  (mitochondrion)
   Genes: NSV4U011864.m.30679

9. acetyl-CoA C-acyltransferase (C10:0), EC 2.3.1.16, 2.3.1.9
   Acetyl-CoA + Octanoyl-CoA (n-C8:0CoA) => 3-Oxodecanoyl-CoA + Coenzyme A  (mitochondrion)
   Genes: evm.model.NODE_6174_length_37662_cov_30.976820.4

10. 3-hydroxyacyl-CoA dehydrogenase (C10:0), EC 1.1.1.211, 1.1.1.35
   3-Oxodecanoyl-CoA + H+ + Nicotinamide adenine dinucleotide - reduced <=> (S)-3-Hydroxydecanoyl-CoA + Nicotinamide adenine dinucleotide  (mitochondrion)
   Genes: evm.model.NODE_4790_length_3560_cov_26.018259.1 or NSV4U002422.m.18347

11. enoyl-CoA hydratase (C10:0), EC 4.2.1.17, 4.2.1.74
   (S)-3-Hydroxydecanoyl-CoA <=> trans-Dec-2-enoyl-CoA + H2O  (mitochondrion)
   Genes: evm.model.NODE_7751_length_15947_cov_24.350849.4

12. trans-2-enoyl-CoA reductase (NADPH) (C10:0), EC 1.3.1.8
   trans-Dec-2-enoyl-CoA + H+ + Nicotinamide adenine dinucleotide phosphate - reduced => Decanoyl-CoA (n-C10:0CoA) + Nicotinamide adenine dinucleotide phosphate  (mitochondrion)
   Genes: NSV4U011864.m.30679

13. acetyl-CoA C-acyltransferase (C12:0), EC 2.3.1.9
   Acetyl-CoA + Decanoyl-CoA (n-C10:0CoA) => 3-Oxododecanoyl-CoA + Coenzyme A  (mitochondrion)
   Genes: evm.model.NODE_6174_length_37662_cov_30.976820.4

14. 3-hydroxyacyl-CoA dehydrogenase (C12:0), EC 1.1.1.211, 1.1.1.35
   3-Oxododecanoyl-CoA + H+ + Nicotinamide adenine dinucleotide - reduced <=> (S)-3-Hydroxydodecanoyl-CoA + Nicotinamide adenine dinucleotide  (mitochondrion)
   Genes: evm.model.NODE_4790_length_3560_cov_26.018259.1 or NSV4U002422.m.18347

15. enoyl-CoA hydratase (C12:0), EC 4.2.1.17, 4.2.1.74
   (S)-3-Hydroxydodecanoyl-CoA <=> trans-Dodec-2-enoyl-CoA + H2O  (mitochondrion)
   Genes: evm.model.NODE_7751_length_15947_cov_24.350849.4

16. trans-2-enoyl-CoA reductase (NADPH) (C12:0), EC 1.3.1.38, 1.3.1.8
   trans-Dodec-2-enoyl-CoA + H+ + Nicotinamide adenine dinucleotide phosphate - reduced => Dodecanoyl-CoA (n-C12:0CoA) + Nicotinamide adenine dinucleotide phosphate  (mitochondrion)
   Genes: NSV4U011864.m.30679

17. acetyl-CoA C-acyltransferase (C14:0), EC 2.3.1.16, 2.3.1.9
   Acetyl-CoA + Dodecanoyl-CoA (n-C12:0CoA) => 3-Oxotetradecanoyl-CoA + Coenzyme A  (mitochondrion)
   Genes: evm.model.NODE_6174_length_37662_cov_30.976820.4

18. 3-hydroxyacyl-CoA dehydrogenase (C14:0), EC 1.1.1.211, 1.1.1.35
   3-Oxotetradecanoyl-CoA + H+ + Nicotinamide adenine dinucleotide - reduced <=> (S)-3-Hydroxytetradecanoyl-CoA + Nicotinamide adenine dinucleotide  (mitochondrion)
   Genes: evm.model.NODE_4790_length_3560_cov_26.018259.1 or NSV4U002422.m.18347

19. enoyl-CoA hydratase (C14:0), EC 4.2.1.17, 4.2.1.74
   (S)-3-Hydroxytetradecanoyl-CoA <=> H2O + trans-Tetradec-2-enoyl-CoA  (mitochondrion)
   Genes: evm.model.NODE_7751_length_15947_cov_24.350849.4

20. trans-2-enoyl-CoA reductase (NADPH) (C14:0), EC 1.3.1.38, 1.3.1.8
   H+ + Nicotinamide adenine dinucleotide phosphate - reduced + trans-Tetradec-2-enoyl-CoA => Nicotinamide adenine dinucleotide phosphate + Tetradecanoyl-CoA (n-C14:0CoA)  (mitochondrion)
   Genes: NSV4U011864.m.30679

21. acetyl-CoA C-acyltransferase (C16:0), EC 2.3.1.155, 2.3.1.16, 2.3.1.9
   Acetyl-CoA + Tetradecanoyl-CoA (n-C14:0CoA) => 3-Oxohexadecanoyl-CoA + Coenzyme A  (mitochondrion)
   Genes: evm.model.NODE_6174_length_37662_cov_30.976820.4

22. 3-hydroxyacyl-CoA dehydrogenase (C16:0), EC 1.1.1.211, 1.1.1.35
   3-Oxohexadecanoyl-CoA + H+ + Nicotinamide adenine dinucleotide - reduced <=> (S)-3-Hydroxyhexadecanoyl-CoA + Nicotinamide adenine dinucleotide  (mitochondrion)
   Genes: evm.model.NODE_4790_length_3560_cov_26.018259.1 or NSV4U002422.m.18347

23. enoyl-CoA hydratase (C16:0), EC 4.2.1.17, 4.2.1.74
   (S)-3-Hydroxyhexadecanoyl-CoA <=> H2O + trans-Hexadec-2-enoyl-CoA  (mitochondrion)
   Genes: evm.model.NODE_7751_length_15947_cov_24.350849.4

24. trans-2-enoyl-CoA reductase (NADPH) (C16:0), EC 1.3.1.38, 1.3.1.8
   H+ + trans-Hexadec-2-enoyl-CoA + Nicotinamide adenine dinucleotide phosphate - reduced => Nicotinamide adenine dinucleotide phosphate + Palmitoyl-CoA (n-C16:0CoA)  (mitochondrion)
   Genes: NSV4U011864.m.30679